One subsystem of AGORA2 Acinetobacter baumannii AB1H8, a genome-scale metabolic model of Acinetobacter baumannii AB1H8, version 2.01: 18 reactions and 6 genes.

- L-alanyl-L-aspartate + H2O <-> L-alanine + L-aspartate in the cytosol. Hydrolysis of L-alanyl-L-aspartate (EC 3.4.11.23), encoded by (B820_RS0108825 or B820_RS0118590) or B820_RS0110885 or (B820_RS0113735 or B820_RS0103575) or B820_RS0109355.
- L-alanyl-L-glutamine + H2O <-> L-alanine + L-glutamine in the cytosol. Hydrolysis of L-alanyl-L-glutamine (EC 3.4.11.23), encoded by (B820_RS0108825 or B820_RS0118590) or B820_RS0110885 or (B820_RS0113735 or B820_RS0103575) or B820_RS0109355.
- L-alanyl-L-glutamate + H2O <-> L-alanine + L-glutamate in the cytosol. Hydrolysis of L-alanyl-L-glutamate (EC 3.4.11.23), encoded by (B820_RS0108825 or B820_RS0118590) or B820_RS0110885 or (B820_RS0103575 or B820_RS0113735) or B820_RS0109355.
- L-alanylglycine + H2O <-> L-alanine + Glycine in the cytosol. Hydrolysis of L-alanylglycine (EC 3.4.11.23), encoded by (B820_RS0118590 or B820_RS0108825) or B820_RS0110885 or (B820_RS0113735 or B820_RS0103575) or B820_RS0109355.
- L-alanyl-L-histidine + H2O <-> L-alanine + L-histidine in the cytosol. Hydrolysis of L-alanyl-L-histidine (EC 3.4.11.23), encoded by (B820_RS0118590 or B820_RS0108825) or B820_RS0110885 or (B820_RS0103575 or B820_RS0113735) or B820_RS0109355.
- L-alanyl-L-leucine + H2O <-> L-alanine + L-leucine in the cytosol. Hydrolysis of L-alanyl-L-leucine (EC 3.4.11.23), encoded by (B820_RS0108825 or B820_RS0118590) or B820_RS0110885 or (B820_RS0113735 or B820_RS0103575) or B820_RS0109355.
- L-alanyl-L-threonine + H2O <-> L-alanine + L-threonine in the cytosol. Hydrolysis of L-alanyl-L-threonine (EC 3.4.11.23), encoded by (B820_RS0118590 or B820_RS0108825) or B820_RS0110885 or (B820_RS0113735 or B820_RS0103575) or B820_RS0109355.
- H2O + L-methionyl-L-alanine <-> L-alanine + L-methionine in the cytosol. Hydrolysis of L-methionyl-L-alanine (EC 3.4.11.23), encoded by (B820_RS0108825 or B820_RS0118590) or B820_RS0110885 or (B820_RS0103575 or B820_RS0113735) or B820_RS0109355.
- Glycyl-L-methionine + H2O <-> Glycine + L-methionine in the cytosol. Hydrolysis of Glycyl-L-methionine (EC 3.4.11.23), encoded by (B820_RS0118590 or B820_RS0108825) or B820_RS0110885 or (B820_RS0113735 or B820_RS0103575) or B820_RS0109355.
- Glycyl-L-asparagine + H2O <-> L-asparagine + Glycine in the cytosol. Hydrolysis of Glycyl-L-asparagine (EC 3.4.11.23), encoded by (B820_RS0118590 or B820_RS0108825) or B820_RS0110885 or (B820_RS0103575 or B820_RS0113735) or B820_RS0109355.
- Glycyl-L-aspartate + H2O <-> L-aspartate + Glycine in the cytosol. Hydrolysis of Glycyl-L-aspartate (EC 3.4.11.23), encoded by (B820_RS0118590 or B820_RS0108825) or B820_RS0110885 or (B820_RS0113735 or B820_RS0103575) or B820_RS0109355.
- Glycyl-L-glutamine + H2O <-> L-glutamine + Glycine in the cytosol. Hydrolysis of Glycyl-L-glutamine (EC 3.4.11.23), encoded by (B820_RS0118590 or B820_RS0108825) or B820_RS0110885 or (B820_RS0113735 or B820_RS0103575) or B820_RS0109355.
- Glycyl-L-glutamate + H2O <-> L-glutamate + Glycine in the cytosol. Hydrolysis of Glycyl-L-glutamate (EC 3.4.11.23), encoded by (B820_RS0118590 or B820_RS0108825) or B820_RS0110885 or (B820_RS0113735 or B820_RS0103575) or B820_RS0109355.
- Glycylleucine + H2O <-> Glycine + L-leucine in the cytosol. Hydrolysis of Glycylleucine (EC 3.4.11.2), encoded by (B820_RS0118590 or B820_RS0108825) or B820_RS0110885 or (B820_RS0113735 or B820_RS0103575) or B820_RS0109355.
- Glycylphenylalanine + H2O <-> Glycine + L-phenylalanine in the cytosol. Hydrolysis of Glycylphenylalanine (EC 3.4.11.2), encoded by (B820_RS0118590 or B820_RS0108825) or B820_RS0110885 or (B820_RS0103575 or B820_RS0113735) or B820_RS0109355.
- Glycylproline + H2O <-> Glycine + L-proline in the cytosol. Hydrolysis of Prolylglycine (EC 3.4.13.18), encoded by (B820_RS0108825 or B820_RS0118590) or B820_RS0110885 or (B820_RS0113735 or B820_RS0103575) or B820_RS0109355.
- Glycyl-L-tyrosine + H2O <-> Glycine + L-tyrosine in the cytosol. Hydrolysis of Glycyl-L-tyrosine (EC 3.4.11.23), encoded by (B820_RS0118590 or B820_RS0108825) or B820_RS0110885 or (B820_RS0103575 or B820_RS0113735) or B820_RS0109355.
- Gly-Cys + H2O -> L-cysteine + Glycine in the cytosol. Gly-Cys aminopeptidase, encoded by (B820_RS0118590 or B820_RS0108825) or B820_RS0110885 or (B820_RS0113735 or B820_RS0103575) or B820_RS0109355.

Subsystem: Peptide metabolism